Model Exported from COBRA Toolbox (hongzhonglu/yeast_GEM_multi_omics_analysis): Transport [c, g]
Organism: Saccharomyces cerevisiae S288C
14 reactions and 3 genes.

1. GDP transport (r_1801)
   GDP (s_0740) <-> GDP (s_0739)  (cytoplasm)

2. H+ diffusion (r_1826)
   H+ (s_0794) <-> H+ (s_0797)  (cytoplasm)

3. water diffusion (r_2095)
   H2O (s_0803) <-> H2O (s_0806)  (cytoplasm)

4. ceramide transport (r_4051)
   ceramide backbone (s_3721) -> ceramide backbone (s_3722)  (cytoplasm)
   Note: pseudo-reaction part of the SLIMEr formalism (PR #112); units in mg/gDWh

5. inositol phosphomannosylinositol phosphoceramide transport (r_4052)
   inositol phosphomannosylinositol phosphoceramide backbone (s_0859) -> inositol phosphomannosylinositol phosphoceramide backbone (s_3723)  (cytoplasm)
   Note: pseudo-reaction part of the SLIMEr formalism (PR #112); units in mg/gDWh

6. inositol-P-ceramide transport (r_4053)
   inositol-P-ceramide backbone (s_0892) -> inositol-P-ceramide backbone (s_3724)  (cytoplasm)
   Note: pseudo-reaction part of the SLIMEr formalism (PR #112); units in mg/gDWh

7. mannosylinositol phosphorylceramide transport (r_4054)
   mannosylinositol phosphorylceramide backbone (s_1114) -> mannosylinositol phosphorylceramide backbone (s_3725)  (cytoplasm)
   Note: pseudo-reaction part of the SLIMEr formalism (PR #112); units in mg/gDWh

8. Calcium-transporting ATPase 2 (EC 3.6.3.8) (Golgi Ca(2+)-ATPase) (r_4238)
   H2O + Ca(2+) + ATP -> H+ + phosphate + Ca(2+) + ADP  (cytoplasm)
   Genes: PMR1
   Note: added after new annotation (PR #142)

9. Anion/proton exchange transporter GEF1 (CLC protein GEF1) (ClC-A) (ClC-Y1) (Voltage-gated chloride channel) [Cleaved into: GEF1 N-terminal; GEF1 C-terminal] (r_4263)
   chloride (s_3926) <-> chloride (s_3778)  (cytoplasm)
   Genes: GEF1
   Note: added after new annotation (PR #142)

10. Copper-transporting ATPase (EC 3.6.3.54) (Cu(2+)-ATPase) (r_4334)
   ATP + H2O + Cu2(+) -> ADP + H+ + phosphate + Cu2(+)  (cytoplasm)
   Genes: CCC2
   Note: added after new annotation (PR #142)

11. phosphate transport (r_4607)
   phosphate (s_1322) <-> phosphate (s_1325)  (cytoplasm)

12. UDP transport (r_4609)
   UDP (s_1538) <-> UDP (s_1539)  (cytoplasm)
   Note: added after Gapfilling (PR #185); unknown transporter

13. UMP transport (r_4611)
   UMP (s_1545) <-> UMP (s_1546)  (cytoplasm)

14. UDP-N-acetyl-alpha-D-glucosamine transport (r_4628)
   UDP-N-acetyl-alpha-D-glucosamine (s_1544) <-> UDP-N-acetyl-alpha-D-glucosamine (s_4025)  (cytoplasm)

Genes: PMR1, GEF1, CCC2